# Ubiquinone and other terpenoid-quinone biosynthesis - Brucella sp. 09RB8471
KEGG pathway brj00130
Organism: Brucella sp. 09RB8471 (Prokaryotes > Bacteria > Alphaproteobacteria > Brucella)
Derived from the reference map by orthology, which does not show that the pathway is active here.
Class: Metabolism > Metabolism of cofactors and vitamins

[Ubiquinone biosynthesis, O2-independent, prokaryotes, chorismate (+ polyprenyl-PP) => ubiquinol (module M00989, partly present)]
1) Chorismate <=> 4-Hydroxybenzoate. Reaction R01302. No gene is listed for this step.
2) 4-Hydroxybenzoate + all-trans-Polyprenyl diphosphate => 4-Hydroxy-3-polyprenylbenzoate. all-trans-Polyprenyl diphosphate + 4-Hydroxybenzoate <=> 4-Hydroxy-3-polyprenylbenzoate + Diphosphate (R05000, EC 2.5.1.39). Catalysed by 4-hydroxybenzoate polyprenyltransferase: BKD03_08710.
3) 4-Hydroxy-3-polyprenylbenzoate => 2-Polyprenylphenol. 2-Polyprenylphenol + CO2 <=> 4-Hydroxy-3-polyprenylbenzoate (R04985, EC 4.1.1.98). Catalysed by 4-hydroxy-3-polyprenylbenzoate decarboxylase: BKD03_04990; flavin prenyltransferase: BKD03_04985.
4) 2-Polyprenylphenol => 2-Polyprenyl-6-hydroxyphenol. 2-Polyprenylphenol + Prephenate + Acceptor <=> 2-Polyprenyl-6-hydroxyphenol + Phenylpyruvate + CO2 + Reduced acceptor (R13439, EC 1.97.1.15). Catalysed by 2-(all-trans-polyprenyl)phenol 6-hydroxylase (prephenate) UbiU: BKD03_05000; 2-(all-trans-polyprenyl)phenol 6-hydroxylase (prephenate) UbiV: BKD03_05005.
5) 2-Polyprenyl-6-hydroxyphenol => 2-Polyprenyl-6-methoxyphenol. 2-Polyprenyl-6-hydroxyphenol + S-Adenosyl-L-methionine <=> 2-Polyprenyl-6-methoxyphenol + S-Adenosyl-L-homocysteine (R08769, EC 2.1.1.222). Catalysed by 2-polyprenyl-6-hydroxyphenyl methylase / 3-demethylubiquinone-9 3-methyltransferase: BKD03_12475.
6) 2-Polyprenyl-6-methoxyphenol => 2-Methoxy-6-all-trans-polyprenyl-1,4-benzoquinol. 2-Polyprenyl-6-methoxyphenol + Prephenate + Acceptor <=> 2-Methoxy-6-all-trans-polyprenyl-1,4-benzoquinol + Phenylpyruvate + CO2 + Reduced acceptor (R13440, EC 1.97.1.15). Catalysed by 2-(all-trans-polyprenyl)phenol 6-hydroxylase (prephenate) UbiU: BKD03_05000; 2-(all-trans-polyprenyl)phenol 6-hydroxylase (prephenate) UbiV: BKD03_05005.
7) 2-Methoxy-6-all-trans-polyprenyl-1,4-benzoquinol => 5-Methoxy-2-methyl-3-(all-trans-polyprenyl)benzene-1,4-diol. S-Adenosyl-L-methionine + 2-Methoxy-6-all-trans-polyprenyl-1,4-benzoquinol <=> S-Adenosyl-L-homocysteine + 5-Methoxy-2-methyl-3-(all-trans-polyprenyl)benzene-1,4-diol (R09737, EC 2.1.1.201). Catalysed by demethylmenaquinone methyltransferase / 2-methoxy-6-polyprenyl-1,4-benzoquinol methylase: BKD03_00155.
8) 5-Methoxy-2-methyl-3-(all-trans-polyprenyl)benzene-1,4-diol => 3-Demethylubiquinol. 5-Methoxy-2-methyl-3-(all-trans-polyprenyl)benzene-1,4-diol + Prephenate + Acceptor <=> 3-Demethylubiquinol + Phenylpyruvate + CO2 + Reduced acceptor (R13441, EC 1.97.1.15). Catalysed by 2-(all-trans-polyprenyl)phenol 6-hydroxylase (prephenate) UbiU: BKD03_05000; 2-(all-trans-polyprenyl)phenol 6-hydroxylase (prephenate) UbiV: BKD03_05005.
9) 3-Demethylubiquinol => Ubiquinol. S-Adenosyl-L-methionine + 3-Demethylubiquinol <=> S-Adenosyl-L-homocysteine + Ubiquinol (R12657, EC 2.1.1.64). Catalysed by 2-polyprenyl-6-hydroxyphenyl methylase / 3-demethylubiquinone-9 3-methyltransferase: BKD03_12475.

[Further reactions]
* Chorismate <=> Isochorismate (R01717, EC 5.4.4.2). Catalysed by isochorismate synthase: BKD03_00855.
* Demethylmenaquinol => Menaquinol. Demethylmenaquinol + S-Adenosyl-L-methionine <=> Menaquinol + S-Adenosyl-L-homocysteine (R09736, EC 2.1.1.163). Catalysed by demethylmenaquinone methyltransferase / 2-methoxy-6-polyprenyl-1,4-benzoquinol methylase: BKD03_00155.
* 2-Polyprenyl-6-methoxyphenol => 2-Methoxy-6-all-trans-polyprenyl-1,4-benzoquinol. 2-Polyprenyl-6-methoxyphenol + Oxygen <=> 2-Methoxy-6-all-trans-polyprenyl-1,4-benzoquinol + H2O (R12658, EC 1.14.13.-). Catalysed by 2-octaprenyl-6-methoxyphenol hydroxylase: BKD03_04150, BKD03_12350.
* Phylloquinone => Phylloquinol. Phylloquinone + NADH + H+ <=> Phylloquinol + NAD+ (R03816, EC 1.6.5.2). Catalysed by NAD(P)H dehydrogenase (quinone): BKD03_17030.
* Menaquinone => Menaquinol. Menaquinone + H+ + NADH <=> Menaquinol + NAD+ (R02964, EC 1.6.5.2). Catalysed by NAD(P)H dehydrogenase (quinone): BKD03_17030.
* 2-Polyprenyl-6-methoxyphenol + Oxygen <=> 2-Polyprenyl-6-methoxy-1,4-benzoquinone + H2O (R08773, EC 1.14.13.-). Catalysed by 2-octaprenyl-6-methoxyphenol hydroxylase: BKD03_04150, BKD03_12350.
* 2-Polyprenyl-6-methoxy-1,4-benzoquinone + S-Adenosyl-L-methionine <=> 2-Polyprenyl-3-methyl-6-methoxy-1,4-benzoquinone + S-Adenosyl-L-homocysteine (R08774). Catalysed by demethylmenaquinone methyltransferase / 2-methoxy-6-polyprenyl-1,4-benzoquinol methylase: BKD03_00155.

[Other genes on the map]
* BKD03_04995: SCP2 domain-containing protein [K24843]
